One subsystem of output (mishakula-group/BioEMMA_article), a genome-scale metabolic model of an organism or community that the file does not name: 3 reactions and 10 genes.

1. 2-Aminomuconate semialdehyde:NAD+ 6-oxidoreductase, EC 1.2.1.32
   H2O + NAD + 2-Aminomuconate semialdehyde <=> 3 H+ + NADH + o-Aminomuconate  (cytosol)
   Genes: BJKHBEAE_00715 or BJKHBEAE_02900 or BJKHBEAE_02964 or BJKHBEAE_03328 or BJKHBEAE_03969 or BJKHBEAE_04001 or BJKHBEAE_04169

2. 4-hydroxy-2-oxopentanoate aldolase(p-xylene), EC 4.1.3.39
   Pyruvate + Propanal <=> 4-Hydroxy-2-oxohexanoate  (cytosol)
   Genes: BJKHBEAE_01061 or BJKHBEAE_01929 or BJKHBEAE_03366

3. 2-hydroxy-5-methyl-cis,cis-muconic semialdehyde:NAD+ 6-oxidoreductase, EC 1.2.1.32
   H2O + NAD + 2-Hydroxy-5-methyl-cis,cis-muconic semialdehyde <=> 2 H+ + NADH + 2-Hydroxy-5-methyl-cis,cis-muconate  (cytosol)
   Genes: BJKHBEAE_00715 or BJKHBEAE_02900 or BJKHBEAE_02964 or BJKHBEAE_03328 or BJKHBEAE_03969 or BJKHBEAE_04001 or BJKHBEAE_04169

Genes: BJKHBEAE_00715, BJKHBEAE_02900, BJKHBEAE_02964, BJKHBEAE_03328, BJKHBEAE_03969, BJKHBEAE_04001, BJKHBEAE_04169, BJKHBEAE_01061, BJKHBEAE_01929, BJKHBEAE_03366

Subsystem: 4-nitrotoluene degradation II